A KEGG organism pathway
Organism: Hydrogenophaga sp. ANAO-22 (Prokaryotes > Bacteria > Betaproteobacteria > Hydrogenophaga)
Genes are placed on KEGG's reference pathway by orthology. The organism may not use every step.

## Reaction sequence 1
Step 1: Palmitoyl-CoA => trans-Hexadec-2-enoyl-CoA. Palmitoyl-CoA + FAD <=> trans-Hexadec-2-enoyl-CoA + FADH2 (R01279, EC 1.3.8.7, 1.3.8.8). Catalysed by acyl-CoA dehydrogenase: ABSY19_00235, ABSY19_10820, ABSY19_12240, ABSY19_17455, ABSY19_18330, ABSY19_20855, ABSY19_20860, ABSY19_20930, ABSY19_21020, ABSY19_21065, ABSY19_21315, ABSY19_21355, ABSY19_21415, ABSY19_21475, ABSY19_22475, ABSY19_23370, ABSY19_27675; long-chain-acyl-CoA dehydrogenase: ABSY19_00285, ABSY19_01225, ABSY19_20885.
Step 2: trans-Hexadec-2-enoyl-CoA <=> (S)-3-Hydroxyhexadecanoyl-CoA. (S)-3-Hydroxyhexadecanoyl-CoA <=> trans-Hexadec-2-enoyl-CoA + H2O (R04738, EC 4.2.1.17). Catalysed by enoyl-CoA hydratase: ABSY19_00445, ABSY19_12195, ABSY19_17970, ABSY19_18980; 3-hydroxyacyl-CoA dehydrogenase / enoyl-CoA hydratase / 3-hydroxybutyryl-CoA epimerase: ABSY19_00250, ABSY19_01235, ABSY19_20875.
Step 3: (S)-3-Hydroxyhexadecanoyl-CoA <=> 3-Oxopalmitoyl-CoA. (S)-3-Hydroxyhexadecanoyl-CoA + NAD+ <=> 3-Oxopalmitoyl-CoA + NADH + H+ (R04737, EC 1.1.1.35). Catalysed by 3-hydroxyacyl-CoA dehydrogenase / enoyl-CoA hydratase / 3-hydroxybutyryl-CoA epimerase: ABSY19_00250, ABSY19_01235, ABSY19_20875; 3-hydroxyacyl-CoA dehydrogenase: ABSY19_17890, ABSY19_28100.
Step 4: 3-Oxopalmitoyl-CoA <=> Tetradecanoyl-CoA + Acetyl-CoA. Tetradecanoyl-CoA + Acetyl-CoA <=> CoA + 3-Oxopalmitoyl-CoA (R03991, EC 2.3.1.16). Catalysed by acetyl-CoA acyltransferase: ABSY19_17895, ABSY19_23355, ABSY19_28105.
Step 5: Tetradecanoyl-CoA => trans-Tetradec-2-enoyl-CoA. Tetradecanoyl-CoA + FAD <=> trans-Tetradec-2-enoyl-CoA + FADH2 (R03990, EC 1.3.8.7, 1.3.8.8). Catalysed by acyl-CoA dehydrogenase: ABSY19_00235, ABSY19_10820, ABSY19_12240, ABSY19_17455, ABSY19_18330, ABSY19_20855, ABSY19_20860, ABSY19_20930, ABSY19_21020, ABSY19_21065, ABSY19_21315, ABSY19_21355, ABSY19_21415, ABSY19_21475, ABSY19_22475, ABSY19_23370, ABSY19_27675; long-chain-acyl-CoA dehydrogenase: ABSY19_00285, ABSY19_01225, ABSY19_20885.
Step 6: trans-Tetradec-2-enoyl-CoA <=> (S)-3-Hydroxytetradecanoyl-CoA. (S)-3-Hydroxytetradecanoyl-CoA <=> trans-Tetradec-2-enoyl-CoA + H2O (R04740, EC 4.2.1.17). Catalysed by enoyl-CoA hydratase: ABSY19_00445, ABSY19_12195, ABSY19_17970, ABSY19_18980; 3-hydroxyacyl-CoA dehydrogenase / enoyl-CoA hydratase / 3-hydroxybutyryl-CoA epimerase: ABSY19_00250, ABSY19_01235, ABSY19_20875.
Step 7: (S)-3-Hydroxytetradecanoyl-CoA <=> 3-Oxotetradecanoyl-CoA. (S)-3-Hydroxytetradecanoyl-CoA + NAD+ <=> 3-Oxotetradecanoyl-CoA + NADH (R04739, EC 1.1.1.35). Catalysed by 3-hydroxyacyl-CoA dehydrogenase / enoyl-CoA hydratase / 3-hydroxybutyryl-CoA epimerase: ABSY19_00250, ABSY19_01235, ABSY19_20875; 3-hydroxyacyl-CoA dehydrogenase: ABSY19_17890, ABSY19_28100.
Step 8: 3-Oxotetradecanoyl-CoA <=> Lauroyl-CoA + Acetyl-CoA. Lauroyl-CoA + Acetyl-CoA <=> CoA + 3-Oxotetradecanoyl-CoA (R03858, EC 2.3.1.16). Catalysed by acetyl-CoA acyltransferase: ABSY19_17895, ABSY19_23355, ABSY19_28105.
Step 9: Lauroyl-CoA => 2-trans-Dodecenoyl-CoA. Lauroyl-CoA + FAD <=> 2-trans-Dodecenoyl-CoA + FADH2 (R03857, EC 1.3.8.7, 1.3.8.8). Catalysed by acyl-CoA dehydrogenase: ABSY19_00235, ABSY19_10820, ABSY19_12240, ABSY19_17455, ABSY19_18330, ABSY19_20855, ABSY19_20860, ABSY19_20930, ABSY19_21020, ABSY19_21065, ABSY19_21315, ABSY19_21355, ABSY19_21415, ABSY19_21475, ABSY19_22475, ABSY19_23370, ABSY19_27675; long-chain-acyl-CoA dehydrogenase: ABSY19_00285, ABSY19_01225, ABSY19_20885.
Step 10: 2-trans-Dodecenoyl-CoA <=> (S)-3-Hydroxydodecanoyl-CoA. (S)-3-Hydroxydodecanoyl-CoA <=> 2-trans-Dodecenoyl-CoA + H2O (R04170, EC 4.2.1.17). Catalysed by enoyl-CoA hydratase: ABSY19_00445, ABSY19_12195, ABSY19_17970, ABSY19_18980; 3-hydroxyacyl-CoA dehydrogenase / enoyl-CoA hydratase / 3-hydroxybutyryl-CoA epimerase: ABSY19_00250, ABSY19_01235, ABSY19_20875.
Step 11: (S)-3-Hydroxydodecanoyl-CoA <=> 3-Oxododecanoyl-CoA. (S)-3-Hydroxydodecanoyl-CoA + NAD+ <=> 3-Oxododecanoyl-CoA + NADH + H+ (R04741, EC 1.1.1.35). Catalysed by 3-hydroxyacyl-CoA dehydrogenase / enoyl-CoA hydratase / 3-hydroxybutyryl-CoA epimerase: ABSY19_00250, ABSY19_01235, ABSY19_20875; 3-hydroxyacyl-CoA dehydrogenase: ABSY19_17890, ABSY19_28100.
Step 12: 3-Oxododecanoyl-CoA <=> Decanoyl-CoA + Acetyl-CoA. Decanoyl-CoA + Acetyl-CoA <=> CoA + 3-Oxododecanoyl-CoA (R04742, EC 2.3.1.16). Catalysed by acetyl-CoA acyltransferase: ABSY19_17895, ABSY19_23355, ABSY19_28105.
Step 13: Decanoyl-CoA => trans-Dec-2-enoyl-CoA. Decanoyl-CoA + FAD <=> trans-Dec-2-enoyl-CoA + FADH2 (R04754, EC 1.3.8.7, 1.3.8.8). Catalysed by acyl-CoA dehydrogenase: ABSY19_00235, ABSY19_10820, ABSY19_12240, ABSY19_17455, ABSY19_18330, ABSY19_20855, ABSY19_20860, ABSY19_20930, ABSY19_21020, ABSY19_21065, ABSY19_21315, ABSY19_21355, ABSY19_21415, ABSY19_21475, ABSY19_22475, ABSY19_23370, ABSY19_27675; long-chain-acyl-CoA dehydrogenase: ABSY19_00285, ABSY19_01225, ABSY19_20885.
Step 14: trans-Dec-2-enoyl-CoA <=> (S)-Hydroxydecanoyl-CoA. (S)-Hydroxydecanoyl-CoA <=> trans-Dec-2-enoyl-CoA + H2O (R04744, EC 4.2.1.17). Catalysed by enoyl-CoA hydratase: ABSY19_00445, ABSY19_12195, ABSY19_17970, ABSY19_18980; 3-hydroxyacyl-CoA dehydrogenase / enoyl-CoA hydratase / 3-hydroxybutyryl-CoA epimerase: ABSY19_00250, ABSY19_01235, ABSY19_20875.
Step 15: (S)-Hydroxydecanoyl-CoA <=> 3-Oxodecanoyl-CoA. (S)-Hydroxydecanoyl-CoA + NAD+ <=> 3-Oxodecanoyl-CoA + NADH + H+ (R04743, EC 1.1.1.35). Catalysed by 3-hydroxyacyl-CoA dehydrogenase: ABSY19_17890, ABSY19_28100.
Step 16: 3-Oxodecanoyl-CoA <=> Octanoyl-CoA + Acetyl-CoA. Octanoyl-CoA + Acetyl-CoA <=> CoA + 3-Oxodecanoyl-CoA (R03778, EC 2.3.1.16). Catalysed by acetyl-CoA acyltransferase: ABSY19_17895, ABSY19_23355, ABSY19_28105.
Step 17: Octanoyl-CoA => trans-Oct-2-enoyl-CoA. Octanoyl-CoA + FAD <=> trans-Oct-2-enoyl-CoA + FADH2 (R03777, EC 1.3.8.7, 1.3.8.8). Catalysed by acyl-CoA dehydrogenase: ABSY19_00235, ABSY19_10820, ABSY19_12240, ABSY19_17455, ABSY19_18330, ABSY19_20855, ABSY19_20860, ABSY19_20930, ABSY19_21020, ABSY19_21065, ABSY19_21315, ABSY19_21355, ABSY19_21415, ABSY19_21475, ABSY19_22475, ABSY19_23370, ABSY19_27675; long-chain-acyl-CoA dehydrogenase: ABSY19_00285, ABSY19_01225, ABSY19_20885.
Step 18: trans-Oct-2-enoyl-CoA <=> (S)-3-Hydroxyoctanoyl-CoA. (S)-3-Hydroxyoctanoyl-CoA <=> trans-Oct-2-enoyl-CoA + H2O (R04746, EC 4.2.1.17). Catalysed by enoyl-CoA hydratase: ABSY19_00445, ABSY19_12195, ABSY19_17970, ABSY19_18980; 3-hydroxyacyl-CoA dehydrogenase / enoyl-CoA hydratase / 3-hydroxybutyryl-CoA epimerase: ABSY19_00250, ABSY19_01235, ABSY19_20875.
Step 19: (S)-3-Hydroxyoctanoyl-CoA <=> 3-Oxooctanoyl-CoA. (S)-3-Hydroxyoctanoyl-CoA + NAD+ <=> 3-Oxooctanoyl-CoA + NADH + H+ (R04745, EC 1.1.1.35). Catalysed by 3-hydroxyacyl-CoA dehydrogenase / enoyl-CoA hydratase / 3-hydroxybutyryl-CoA epimerase: ABSY19_00250, ABSY19_01235, ABSY19_20875; 3-hydroxyacyl-CoA dehydrogenase: ABSY19_17890, ABSY19_28100.
Step 20: 3-Oxooctanoyl-CoA <=> Hexanoyl-CoA + Acetyl-CoA. Hexanoyl-CoA + Acetyl-CoA <=> CoA + 3-Oxooctanoyl-CoA (R04747, EC 2.3.1.16). Catalysed by acetyl-CoA acyltransferase: ABSY19_17895, ABSY19_23355, ABSY19_28105.
Step 21: Hexanoyl-CoA => trans-Hex-2-enoyl-CoA. Hexanoyl-CoA + FAD <=> trans-Hex-2-enoyl-CoA + FADH2 (R04751, EC 1.3.8.1, 1.3.8.7, 1.3.8.8). Catalysed by butyryl-CoA dehydrogenase: ABSY19_10860, ABSY19_12120; acyl-CoA dehydrogenase: ABSY19_00235, ABSY19_10820, ABSY19_12240, ABSY19_17455, ABSY19_18330, ABSY19_20855, ABSY19_20860, ABSY19_20930, ABSY19_21020, ABSY19_21065, ABSY19_21315, ABSY19_21355, ABSY19_21415, ABSY19_21475, ABSY19_22475, ABSY19_23370, ABSY19_27675; long-chain-acyl-CoA dehydrogenase: ABSY19_00285, ABSY19_01225, ABSY19_20885.
Step 22: trans-Hex-2-enoyl-CoA <=> (S)-Hydroxyhexanoyl-CoA. (S)-Hydroxyhexanoyl-CoA <=> trans-Hex-2-enoyl-CoA + H2O (R04749, EC 4.2.1.17). Catalysed by enoyl-CoA hydratase: ABSY19_00445, ABSY19_12195, ABSY19_17970, ABSY19_18980; 3-hydroxyacyl-CoA dehydrogenase / enoyl-CoA hydratase / 3-hydroxybutyryl-CoA epimerase: ABSY19_00250, ABSY19_01235, ABSY19_20875.
Step 23: (S)-Hydroxyhexanoyl-CoA <=> 3-Oxohexanoyl-CoA. (S)-Hydroxyhexanoyl-CoA + NAD+ <=> 3-Oxohexanoyl-CoA + NADH + H+ (R04748, EC 1.1.1.35). Catalysed by 3-hydroxyacyl-CoA dehydrogenase / enoyl-CoA hydratase / 3-hydroxybutyryl-CoA epimerase: ABSY19_00250, ABSY19_01235, ABSY19_20875; 3-hydroxyacyl-CoA dehydrogenase: ABSY19_17890, ABSY19_28100.
Step 24: 3-Oxohexanoyl-CoA <=> Butanoyl-CoA + Acetyl-CoA. Acetyl-CoA + Butanoyl-CoA <=> CoA + 3-Oxohexanoyl-CoA (R01177, EC 2.3.1.16, 2.3.1.9). Catalysed by acetyl-CoA C-acetyltransferase: ABSY19_00255, ABSY19_00455, ABSY19_01085, ABSY19_01230, ABSY19_10870, ABSY19_20880, bktB (ABSY19_22960), ABSY19_24500, ABSY19_24660; acetyl-CoA acyltransferase: ABSY19_17895, ABSY19_23355, ABSY19_28105.
Step 25: Butanoyl-CoA => Crotonoyl-CoA. Butanoyl-CoA + FAD <=> FADH2 + Crotonoyl-CoA (R01175, EC 1.3.8.1, 1.3.8.7). Catalysed by butyryl-CoA dehydrogenase: ABSY19_10860, ABSY19_12120; acyl-CoA dehydrogenase: ABSY19_00235, ABSY19_10820, ABSY19_12240, ABSY19_17455, ABSY19_18330, ABSY19_20855, ABSY19_20860, ABSY19_20930, ABSY19_21020, ABSY19_21065, ABSY19_21315, ABSY19_21355, ABSY19_21415, ABSY19_21475, ABSY19_22475, ABSY19_23370, ABSY19_27675.
Step 26: Crotonoyl-CoA <=> (S)-3-Hydroxybutanoyl-CoA. (S)-3-Hydroxybutanoyl-CoA <=> Crotonoyl-CoA + H2O (R03026, EC 4.2.1.17). Catalysed by enoyl-CoA hydratase: ABSY19_00445, ABSY19_12195, ABSY19_17970, ABSY19_18980; 3-hydroxyacyl-CoA dehydrogenase / enoyl-CoA hydratase / 3-hydroxybutyryl-CoA epimerase: ABSY19_00250, ABSY19_01235, ABSY19_20875.
Step 27: (S)-3-Hydroxybutanoyl-CoA <=> Acetoacetyl-CoA. (S)-3-Hydroxybutanoyl-CoA + NAD+ <=> Acetoacetyl-CoA + NADH + H+ (R01975, EC 1.1.1.35). Catalysed by 3-hydroxyacyl-CoA dehydrogenase / enoyl-CoA hydratase / 3-hydroxybutyryl-CoA epimerase: ABSY19_00250, ABSY19_01235, ABSY19_20875; 3-hydroxyacyl-CoA dehydrogenase: ABSY19_17890, ABSY19_28100.
Step 28: Acetoacetyl-CoA <=> Acetyl-CoA. 2 Acetyl-CoA <=> CoA + Acetoacetyl-CoA (R00238, EC 2.3.1.16, 2.3.1.9). Catalysed by acetyl-CoA C-acetyltransferase: ABSY19_00255, ABSY19_00455, ABSY19_01085, ABSY19_01230, ABSY19_10870, ABSY19_20880, bktB, ABSY19_24500, ABSY19_24660; acetyl-CoA acyltransferase: ABSY19_17895, ABSY19_23355, ABSY19_28105.

## Further reactions
Hexadecanoic acid <=> Palmitoyl-CoA. ATP + Hexadecanoic acid + CoA <=> AMP + Palmitoyl-CoA + Diphosphate (R01280, EC 6.2.1.3). Catalysed by long-chain-fatty-acid---CoA ligase: ABSY19_00305, ABSY19_00345, ABSY19_00370, ABSY19_03350, ABSY19_07225, ABSY19_10985, ABSY19_15775, ABSY19_17520, ABSY19_18445, ABSY19_20905, ABSY19_21150, ABSY19_21230, ABSY19_21300, ABSY19_22460, ABSY19_28255.
(S)-3-Hydroxybutanoyl-CoA <=> (R)-3-Hydroxybutanoyl-CoA (R03276, EC 5.1.2.3). Catalysed by 3-hydroxyacyl-CoA dehydrogenase / enoyl-CoA hydratase / 3-hydroxybutyryl-CoA epimerase: ABSY19_00250, ABSY19_01235, ABSY19_20875.
Glutaryl-CoA => Crotonoyl-CoA. Glutaryl-CoA + FAD <=> FADH2 + Crotonoyl-CoA + CO2 (R02487, EC 1.3.8.6). Catalysed by glutaryl-CoA dehydrogenase: ABSY19_05370.
Primary alcohol <=> Aldehyde. Primary alcohol + NAD+ <=> Aldehyde + NADH + H+ (R00623, EC 1.1.1.1). Catalysed by S-(hydroxymethyl)glutathione dehydrogenase / alcohol dehydrogenase: ABSY19_05795, ABSY19_10440, ABSY19_21980.
Oxidized rubredoxin => Reduced rubredoxin. 2 Reduced rubredoxin + NAD+ + H+ <=> 2 Oxidized rubredoxin + NADH (R02000, EC 1.18.1.1, 1.18.1.3). Catalysed by 3-phenylpropionate/trans-cinnamate dioxygenase ferredoxin reductase component: ABSY19_21605; rubredoxin---NAD+ reductase: ABSY19_13340.

The pathway described above: Fatty acid degradation - Hydrogenophaga sp. ANAO-22
KEGG pathway hyda00071
Class: Metabolism > Lipid metabolism

## Modules complete in this genome
beta-Oxidation, acyl-CoA synthesis (M00086)
beta-Oxidation (M00087)
